CMP phosphorylation in an organism or community that the file does not name
Subsystem of MAGs_co_1366 (ParkinsonLab/ChickenGIT_modeling), a genome-scale metabolic model of an organism or community that the file does not name. It holds 14 reactions and 2 genes.

1. ATP:2'-deoxy-5-hydroxymethylcytidine-5'-diphosphate phosphotransferase (rxn00107_c0), EC 2.7.4.6
   ATP + 2'-Deoxy-5-hydroxymethylcytidine-5'-diphosphate <-> ADP + 2'-Deoxy-5-hydroxymethylcytidine-5'-triphosphate  (cytosol)
   Genes: MAGs_co_1366_fna60_3125_2709

2. ATP:UDP phosphotransferase (rxn00117_c0), EC 2.7.4.6
   ATP + UDP <-> ADP + UTP  (cytosol)
   Genes: MAGs_co_1366_fna60_3125_2709

3. ATP:GDP phosphotransferase (rxn00237_c0), EC 2.7.4.6
   ATP + GDP <-> ADP + GTP  (cytosol)
   Genes: MAGs_co_1366_fna60_3125_2709

4. ATP:nucleoside-diphosphate phosphotransferase (rxn00238_c0), EC 2.7.4.6
   ATP + NDP <-> ADP + NTP  (cytosol)
   Genes: MAGs_co_1366_fna60_3125_2709

5. ATP:CMP phosphotransferase (rxn00364_c0), EC 2.7.4.22, 2.7.4.14, 2.7.4.5
   H+ + ATP + CMP -> ADP + CDP  (cytosol)
   Genes: MAGs_co_1366_fna249_106_714

6. ATP:CDP phosphotransferase (rxn00409_c0), EC 2.7.4.6
   ATP + CDP <-> ADP + CTP  (cytosol)
   Genes: MAGs_co_1366_fna60_3125_2709

7. ATP:IDP phosphotransferase (rxn00515_c0), EC 2.7.4.6
   ATP + IDP <-> ADP + ITP  (cytosol)
   Genes: MAGs_co_1366_fna60_3125_2709

8. ATP:dADP phosphotransferase (rxn00839_c0), EC 2.7.4.6
   ATP + dADP <-> ADP + dATP  (cytosol)
   Genes: MAGs_co_1366_fna60_3125_2709

9. ATP:dCMP phosphotransferase (rxn01219_c0), EC 2.7.4.22, 2.7.4.14, 2.7.4.5
   H+ + ATP + dCMP <-> ADP + dCDP  (cytosol)
   Genes: MAGs_co_1366_fna249_106_714

10. ATP:dCDP phosphotransferase (rxn01673_c0), EC 2.7.4.6
   ATP + dCDP <-> ADP + dCTP  (cytosol)
   Genes: MAGs_co_1366_fna60_3125_2709

11. ATP:dGDP phosphotransferase (rxn01353_c0), EC 2.7.4.6
   ATP + dGDP <-> ADP + dGTP  (cytosol)
   Genes: MAGs_co_1366_fna60_3125_2709

12. ATP:dTDP phosphotransferase (rxn01512_c0), EC 2.7.4.6
   ATP + dTDP <-> ADP + TTP  (cytosol)
   Genes: MAGs_co_1366_fna60_3125_2709

13. ATP:dUDP phosphotransferase (rxn01678_c0), EC 2.7.4.6
   ATP + dUDP <-> ADP + dUTP  (cytosol)
   Genes: MAGs_co_1366_fna60_3125_2709

14. ATP:dIDP phosphotransferase (rxn02517_c0), EC 2.7.4.6
   ATP + dIDP <-> ADP + dITP  (cytosol)
   Genes: MAGs_co_1366_fna60_3125_2709